SRR9206341.asm1 (Gibbons-Lab/2021_microbiome_course_data): Glycine and Serine Metabolism
Organism: an organism or community that the file does not name
14 reactions and 15 genes.
The model file names no subsystems; reactions are grouped by the subsystem or pathway that their identifiers have in BiGG, VMH, KEGG or MetaCyc, so a group may be only a fragment of its pathway.

1. 4-hydroxy-L-threonine aldolase (4HTHRA)
   4-Hydroxy-L-threonine <-> Glycolaldehyde + Glycine  (cytosol)

2. Glycine hydroxymethyltransferase, reversible (GHMT2r), EC 2.1.2.1
   L-Serine + 5,6,7,8-Tetrahydrofolate <-> Glycine + H2O + 5,10-Methylenetetrahydrofolate  (cytosol)
   Genes: k141_45_58

3. Glycine C-acetyltransferase (GLYAT), EC 2.3.1.29, 2.3.1.37
   Acetyl-CoA + Glycine <-> L-2-Amino-3-oxobutanoate + CoA  (cytosol)
   Genes: k141_44_121

4. (S)-alpha-hydroxyglutarate dehydrogenase (AHGDx), EC 1.1.1.272, 1.1.1.399
   (S)-2-Hydroxyglutarate + NAD+ <-> 2-Oxoglutarate + H+ + NADH  (cytosol)
   Genes: k141_39_41

5. D-serine dehydrogenase (DSERDHr)
   NADP+ + D-Serine <-> 2-Aminomalonate semialdehyde + H+ + NADPH  (cytosol)
   Genes: k141_69_165

6. L-serine dehydrogenase (LSERDHr), EC 1.1.1.276
   NADP+ + L-Serine <-> 2-Aminomalonate semialdehyde + H+ + NADPH  (cytosol)
   Genes: k141_69_165

7. Homoserine dehydrogenase  NADH   irreversible (HSDxi), EC 1.1.1.3
   L-Aspartate 4-semialdehyde + H+ + NADH -> L-Homoserine + NAD+  (cytosol)
   Genes: k141_33_127

8. Phosphoglycerate dehydrogenase (PGCD), EC 1.1.1.95
   3-Phospho-D-glycerate + NAD+ -> 3-Phosphohydroxypyruvate + H+ + NADH  (cytosol)
   Genes: k141_12_29 or k141_30_52 or k141_33_116 or k141_39_41

9. Phosphoserine transaminase (PSERT), EC 2.6.1.52
   3-Phosphohydroxypyruvate + L-Glutamate -> 2-Oxoglutarate + O-Phospho-L-serine  (cytosol)
   Genes: k141_12_30

10. Phosphoserine phosphatase (L-serine) (PSP_L), EC 3.1.3.3
   H2O + O-Phospho-L-serine -> Phosphate + L-Serine  (cytosol)
   Genes: k141_12_88

11. L-serine deaminase (SERD_L), EC 4.3.1.15, 4.3.1.17, 4.3.1.19
   L-Serine -> Ammonium + Pyruvate  (cytosol)
   Genes: k141_39_64 or k141_50_5

12. Phospho-L-serine phosphatase (periplasmic) (PSP_Lpp), EC 3.1.3.3
   H2O + O-Phospho-L-serine -> Phosphate + L-Serine  (periplasm)
   Genes: k141_26_44

13. D-serine deaminase (SERD_D), EC 4.3.1.18
   D-Serine -> Ammonium + Pyruvate  (cytosol)
   Genes: k141_39_64

14. L-threonine dehydrogenase (THRD), EC 1.1.1.103
   NAD+ + L-Threonine -> L-2-Amino-3-oxobutanoate + H+ + NADH  (cytosol)
   Genes: k141_51_245 or k141_68_27